Path2Models BMID000000140913: Benzoxazinoid biosynthesis
Organism: Francisella tularensis subsp. tularensis TIGB03
1 reaction and 1 gene.
The model assigns no subsystems; reactions are grouped by the KEGG pathway of their KEGG reaction, so a group may be only a fragment of its pathway. Arrows are two-way because the pipeline did not curate directions.

reaction | equation | compartment | EC | gene rule | PMID
MNXR5141_i: (1S,2R)-1-C-(indol-3-yl)glycerol 3-phosphate D-glyceraldehyde-3-phosphate-lyase | indole + D-glyceraldehyde 3-phosphate ⇌ (1S,2R)-1-C-(indol-3-yl)glycerol 3-phosphate(2-) | intracellular | 4.1.2.8, 4.2.1.20 | FTU_1773 | -